# Microbial metabolism in diverse environments - Hyphomicrobium sp. MC1 (part 2 of 2)
KEGG pathway hmc01120
Organism: Hyphomicrobium sp. MC1 (Prokaryotes > Bacteria > Alphaproteobacteria > Hyphomicrobium)
Projected from a reference pathway through KEGG orthologs, so not all of it need apply to this organism.

Further reactions
- Enolpyruvoyl-2-diphospho-5'-guanosine + 7,8-Didemethyl-8-hydroxy-5-deazariboflavin <=> Dehydro coenzyme F420-0. Enolpyruvoyl-2-diphospho-5'-guanosine + 7,8-Didemethyl-8-hydroxy-5-deazariboflavin <=> GMP + Dehydro coenzyme F420-0 (R12648, EC 2.7.8.28). Catalysed by LPPG:FO 2-phospho-L-lactate transferase: HYPMC_3549.
- Pyruvate <=> Acetyl-CoA. Pyruvate + CoA + NAD+ <=> Acetyl-CoA + CO2 + NADH + H+ (R00209, EC 1.2.1.104). Catalysed by pyruvate dehydrogenase E1 component: aceE (HYPMC_0536); dihydrolipoyl dehydrogenase: lpdA (HYPMC_0538), lpd (HYPMC_4522); pyruvate dehydrogenase E2 component (dihydrolipoyllysine-residue acetyltransferase): pdhB (HYPMC_0537).
- Succinate semialdehyde <=> Succinate. Succinate semialdehyde + NAD+ + H2O <=> Succinate + NADH + H+ (R00713, EC 1.2.1.16). Catalysed by succinate-semialdehyde dehydrogenase / glutarate-semialdehyde dehydrogenase: ssdA, gabD.
- Succinate semialdehyde <=> Succinate. Succinate semialdehyde + NADP+ + H2O <=> Succinate + NADPH + H+ (R00714, EC 1.2.1.16, 1.2.1.79). Catalysed by succinate-semialdehyde dehydrogenase / glutarate-semialdehyde dehydrogenase: ssdA, gabD.
- (S)-3-Hydroxybutanoyl-CoA <=> Acetoacetyl-CoA. (S)-3-Hydroxybutanoyl-CoA + NADP+ <=> Acetoacetyl-CoA + NADPH + H+ (R01976, EC 1.1.1.157). Catalysed by 3-hydroxybutyryl-CoA dehydrogenase: hbdA.
- L-Glutamate <=> L-Glutamine. 2 L-Glutamate + NADP+ <=> L-Glutamine + 2-Oxoglutarate + NADPH + H+ (R00114, EC 1.4.1.13). Catalysed by glutamate synthase (NADPH) large chain: gltB; glutamate synthase (NADPH) small chain: gltD.
- L-Glutamate <=> 2-Oxoglutarate. L-Glutamate + NAD+ + H2O <=> 2-Oxoglutarate + Ammonia + NADH + H+ (R00243, EC 1.4.1.3). Catalysed by glutamate dehydrogenase (NAD(P)+): gdhA.
- 2-Oxoglutarate <=> Succinyl-CoA. 2-Oxoglutarate + CoA + NAD+ <=> Succinyl-CoA + CO2 + NADH + H+ (R08549, EC 1.2.1.105). Catalysed by 2-oxoglutarate dehydrogenase E1 component: sucA (HYPMC_4525); dihydrolipoyl dehydrogenase: lpdA, lpd; 2-oxoglutarate dehydrogenase E2 component (dihydrolipoamide succinyltransferase): sucB (HYPMC_4524).
- 4-Aminobutanoate <=> Succinate semialdehyde. 4-Aminobutanoate + 2-Oxoglutarate <=> Succinate semialdehyde + L-Glutamate (R01648, EC 2.6.1.19). Catalysed by 4-aminobutyrate aminotransferase: puuE (HYPMC_2757).
- L-Glutamate <=> L-Glutamyl-tRNA(Glu). tRNA(Glu) + L-Glutamate + ATP <=> L-Glutamyl-tRNA(Glu) + Diphosphate + AMP (R05578, EC 6.1.1.17). Catalysed by glutamyl-tRNA synthetase: gltX (HYPMC_2215), gltX (HYPMC_2857).
- 5-Aminolevulinate <=> Porphobilinogen. 2 5-Aminolevulinate <=> Porphobilinogen + 2 H2O (R00036, EC 4.2.1.24). Catalysed by porphobilinogen synthase: hemB (HYPMC_2782).
- Porphobilinogen <=> Hydroxymethylbilane. 4 Porphobilinogen + H2O <=> Hydroxymethylbilane + 4 Ammonia (R00084, EC 2.5.1.61). Catalysed by hydroxymethylbilane synthase: hemC (HYPMC_4816).
- Hydroxymethylbilane <=> Uroporphyrinogen III. Hydroxymethylbilane <=> Uroporphyrinogen III + H2O (R03165, EC 4.2.1.75). Catalysed by uroporphyrinogen-III synthase: HYPMC_4817.
- Uroporphyrinogen III <=> Precorrin 2. 2 S-Adenosyl-L-methionine + Uroporphyrinogen III <=> 2 S-Adenosyl-L-homocysteine + Precorrin 2 (R03194, EC 2.1.1.107). Catalysed by uroporphyrin-III C-methyltransferase / precorrin-2 dehydrogenase / sirohydrochlorin ferrochelatase: HYPMC_0681, HYPMC_1161, HYPMC_3968; uroporphyrin-III C-methyltransferase: cobA (HYPMC_2287).
- Precorrin 2 <=> Sirohydrochlorin. Precorrin 2 + NAD+ <=> Sirohydrochlorin + NADH + H+ (R03947, EC 1.3.1.76). Catalysed by uroporphyrin-III C-methyltransferase / precorrin-2 dehydrogenase / sirohydrochlorin ferrochelatase: HYPMC_0681, HYPMC_1161, HYPMC_3968.
- D-Ribose 5-phosphate <=> 5-Phospho-alpha-D-ribose 1-diphosphate. ATP + D-Ribose 5-phosphate <=> AMP + 5-Phospho-alpha-D-ribose 1-diphosphate (R01049, EC 2.7.6.1). Catalysed by ribose-phosphate pyrophosphokinase: prs (HYPMC_0932).
- D-Lysine <=> 6-Amino-2-oxohexanoate. D-Lysine + 2-Oxo acid <=> 6-Amino-2-oxohexanoate + D-Amino acid (R02851, EC 2.6.1.21). Catalysed by D-alanine transaminase: HYPMC_2071.
- L-Serine <=> O-Acetyl-L-serine. L-Serine + Acetyl-CoA <=> O-Acetyl-L-serine + CoA (R00586, EC 2.3.1.30). Catalysed by serine O-acetyltransferase: srpH (HYPMC_0148), cysE (HYPMC_2110), cysE (HYPMC_3634).
- Hydrogen sulfide + O-Acetyl-L-serine <=> Acetate + L-Cysteine. O-Acetyl-L-serine + Hydrogen sulfide <=> L-Cysteine + Acetate (R00897, EC 2.5.1.47). Catalysed by cysteine synthase: cysK (HYPMC_3689), cysK (HYPMC_4748).
- L-Serine <=> 5,10-Methylenetetrahydromethanopterin. L-Serine + 5,6,7,8-Tetrahydromethanopterin <=> 5,10-Methylenetetrahydromethanopterin + Glycine + H2O (R09099, EC 2.1.2.1). Catalysed by glycine hydroxymethyltransferase: glyA.
- 5,10-Methylenetetrahydromethanopterin <=> 5,10-Methenyltetrahydromethanopterin. 5,10-Methylenetetrahydromethanopterin + NADP+ <=> 5,10-Methenyltetrahydromethanopterin + NADPH (R08059, EC 1.5.1.-). Catalysed by methylene-tetrahydromethanopterin dehydrogenase: mtdB (HYPMC_1629).
- 2-Phospho-D-glycerate <=> 3-Phospho-D-glycerate (R01518, EC 5.4.2.11). Catalysed by 2,3-bisphosphoglycerate-dependent phosphoglycerate mutase: gpmA (HYPMC_4635).
- alpha-D-Glucose 6-phosphate <=> beta-D-Fructose 6-phosphate (R02740, EC 5.3.1.9). Catalysed by glucose-6-phosphate isomerase: HYPMC_3842.
- 4-Hydroxybenzoate <=> Phenol. 4-Hydroxybenzoate <=> Phenol + CO2 (R01238, EC 4.1.1.61). Catalysed by flavin prenyltransferase: ubiX (HYPMC_0267), ubiX (HYPMC_3365).
- Formate <=> CO2. Formate + NAD+ <=> H+ + CO2 + NADH (R00519, EC 1.17.1.9). Catalysed by formate dehydrogenase: fdh (HYPMC_2719); formate dehydrogenase major subunit: fdh2A (HYPMC_0975), HYPMC_2921, fdoG (HYPMC_2922); formate dehydrogenase iron-sulfur subunit: fdh2B (HYPMC_0976), fdoH (HYPMC_2923); formate dehydrogenase subunit delta: HYPMC_0973; formate dehydrogenase subunit gamma: fdsG (HYPMC_0977), fdoI (HYPMC_2924).
- 2,3-Dihydroxytoluene <=> 2-Hydroxy-6-keto-2,4-heptadienoate. 2,3-Dihydroxytoluene + Oxygen <=> 2-Hydroxy-6-keto-2,4-heptadienoate (R04089, EC 1.13.11.2). Catalysed by catechol 2,3-dioxygenase: HYPMC_2047.
- Formylmethanofuran <=> Formate. Formylmethanofuran + H2O <=> Formate + Methanofuran (R08060, EC 1.2.7.12). Catalysed by formylmethanofuran dehydrogenase subunit A: fhcA; formylmethanofuran dehydrogenase subunit B: HYPMC_1889; formylmethanofuran dehydrogenase subunit C: fhcC.
- Links Coenzyme M + 5-Methyl-H4SPT and 2-(Methylthio)ethanesulfonate + Tetrahydrosarcinapterin. 5-Methyl-H4SPT + Coenzyme M + 2 Sodium cation(side 1) <=> Tetrahydrosarcinapterin + 2-(Methylthio)ethanesulfonate + 2 Sodium cation(side 2) (R12291, EC 7.2.1.4). Catalysed by tetrahydromethanopterin S-methyltransferase subunit H: HYPMC_2275.
- 6-Oxo-1,4,5,6-tetrahydronicotinate <=> 2-Formylglutarate. 6-Oxo-1,4,5,6-tetrahydronicotinate + 2 H2O <=> 2-Formylglutarate + Ammonia (R07984, EC 3.5.2.18). Catalysed by enamidase: HYPMC_0271.
- Formaldehyde <=> 5,10-Methylenetetrahydromethanopterin. 5,6,7,8-Tetrahydromethanopterin + Formaldehyde <=> 5,10-Methylenetetrahydromethanopterin + H2O (R08058, EC 4.2.1.147). Catalysed by 5,6,7,8-tetrahydromethanopterin hydro-lyase: fae (HYPMC_1396), fae (HYPMC_1624), fae (HYPMC_2181), HYPMC_3439.
- Methylamine <=> N-Methyl-L-glutamate. Methylamine + L-Glutamate <=> Ammonia + N-Methyl-L-glutamate (R01586, EC 2.1.1.21). Catalysed by methylamine---glutamate N-methyltransferase subunit A: mgsA (HYPMC_4363); methylamine---glutamate N-methyltransferase subunit B: mgsB (HYPMC_4364); methylamine---glutamate N-methyltransferase subunit C: mgsC (HYPMC_4365).
- N-Methyl-L-glutamate <=> Formaldehyde. N-Methyl-L-glutamate + Acceptor + H2O <=> L-Glutamate + Formaldehyde + Reduced acceptor (R00609, EC 1.5.99.5). Catalysed by methylglutamate dehydrogenase subunit A: mgdA (HYPMC_4358); methylglutamate dehydrogenase subunit B: HYPMC_4359; methylglutamate dehydrogenase subunit C: mgdC (HYPMC_4360); methylglutamate dehydrogenase subunit D: HYPMC_4361.
- Toluene <=> 3-Cresol. Toluene + Oxygen + NADPH + H+ <=> 3-Cresol + NADP+ + H2O (R03562, EC 1.14.13.-). Catalysed by toluene monooxygenase system protein A: tmoA; toluene monooxygenase system protein B: HYPMC_2244; toluene monooxygenase system ferredoxin subunit: tmoC; toluene monooxygenase system protein D: tmoD; toluene monooxygenase system protein E: tmoE.
- Toluene <=> 4-Cresol. Toluene + NADH + H+ + Oxygen <=> 4-Cresol + NAD+ + H2O (R05666, EC 1.14.13.236). Catalysed by toluene monooxygenase system protein A: tmoA; toluene monooxygenase system protein B: HYPMC_2244; toluene monooxygenase system ferredoxin subunit: tmoC; toluene monooxygenase system protein D: tmoD; toluene monooxygenase system protein E: tmoE.
- L-Aspartate 4-semialdehyde <=> (2S,4S)-4-Hydroxy-2,3,4,5-tetrahydrodipicolinate. L-Aspartate 4-semialdehyde + Pyruvate <=> (2S,4S)-4-Hydroxy-2,3,4,5-tetrahydrodipicolinate + H2O (R10147, EC 4.3.3.7). Catalysed by 4-hydroxy-tetrahydrodipicolinate synthase: HYPMC_0160, HYPMC_0235, dapA (HYPMC_1166), HYPMC_3383.
- 3-Hydroxypimeloyl-CoA <=> 3-Oxopimeloyl-CoA. 3-Hydroxypimeloyl-CoA + NAD+ <=> 3-Oxopimeloyl-CoA + NADH + H+ (R05305, EC 1.1.1.35). Catalysed by 3-hydroxyacyl-CoA dehydrogenase / enoyl-CoA hydratase / 3-hydroxybutyryl-CoA epimerase: HYPMC_2196.
- Dimethylamine <=> Methylamine. Dimethylamine + H2O + Electron-transferring flavoprotein <=> Methylamine + Formaldehyde + Reduced electron-transferring flavoprotein (R01588, EC 1.5.8.1). Catalysed by dimethylamine/trimethylamine dehydrogenase: HYPMC_3962, HYPMC_3963.
- Trimethylamine <=> Dimethylamine. Trimethylamine + H2O + Electron-transferring flavoprotein <=> Dimethylamine + Formaldehyde + Reduced electron-transferring flavoprotein (R02511, EC 1.5.8.2). Catalysed by dimethylamine/trimethylamine dehydrogenase: HYPMC_3962, HYPMC_3963.
- Xanthine <=> Urate. Xanthine + NAD+ + H2O <=> Urate + NADH + H+ (R02103, EC 1.17.1.4). Catalysed by xanthine dehydrogenase YagR molybdenum-binding subunit: HYPMC_3531; xanthine dehydrogenase YagS FAD-binding subunit: HYPMC_3530; xanthine dehydrogenase YagT iron-sulfur-binding subunit: HYPMC_3529.
- Urea <=> HCO3- + Ammonia. Urea + 2 H2O <=> HCO3- + 2 Ammonia (R13420, EC 3.5.1.5). Catalysed by urease subunit alpha: ureC (HYPMC_1540), ureC (HYPMC_3937); urease subunit gamma/beta: ureAB (HYPMC_1539), ureAB (HYPMC_3938).
- Ammonia <=> L-Glutamine. ATP + L-Glutamate + Ammonia <=> ADP + Orthophosphate + L-Glutamine (R00253, EC 6.3.1.2). Catalysed by glutamine synthetase: glnA (HYPMC_1290), HYPMC_1569, HYPMC_2754, HYPMC_3056, glnII (HYPMC_3118), HYPMC_3917.
- Acrylic acid <=> Propenoyl-CoA. Acetyl-CoA + Acrylic acid <=> Acetate + Propenoyl-CoA (R05509, EC 2.8.3.12). Catalysed by glutaconate CoA-transferase, subunit A: HYPMC_3546; glutaconate CoA-transferase, subunit B: catJ (HYPMC_3545).
- Acrylic acid <=> Acrylamide. Acrylic acid + Ammonia <=> Acrylamide + H2O (R05551, EC 3.5.1.4). Catalysed by amidase: mcaA (HYPMC_0231), amiE (HYPMC_3571).
- 3'-Phosphoadenylyl sulfate <=> Adenylyl sulfate. 3'-Phosphoadenylyl sulfate + H2O <=> Adenylyl sulfate + Orthophosphate (R00508, EC 3.1.3.7). Catalysed by 3'(2'), 5'-bisphosphate nucleotidase: cysQ (HYPMC_1982), HYPMC_3170.
- O-Succinyl-L-homoserine + Hydrogen sulfide <=> L-Homocysteine + Succinate (R01288, EC 2.5.1.-). Catalysed by O-succinylhomoserine sulfhydrylase: metZ (HYPMC_0031).
- Hydrogen sulfide <=> Polysulfide. n Hydrogen sulfide + n Quinone <=> Polysulfide + n Hydroquinone (R10152, EC 1.8.5.4). Catalysed by sulfide:quinone oxidoreductase: conserved protein of unknown function (HYPMC_0084).
- Nitrogen <=> Ammonia. 16 ATP + Nitrogen + 8 Reduced ferredoxin + 8 H+ + 16 H2O <=> 16 Orthophosphate + 16 ADP + 8 Oxidized ferredoxin + 2 Ammonia + Hydrogen (R05185, EC 1.18.6.1). Catalysed by nitrogenase molybdenum-iron protein alpha chain: nifD; nitrogenase iron protein NifH: nifH; nitrogenase molybdenum-iron protein beta chain: nifK.
- Thiosulfate <=> Sulfite. Thiosulfate + Cyanide ion <=> Sulfite + Thiocyanate (R01931, EC 2.8.1.1). Catalysed by thiosulfate/3-mercaptopyruvate sulfurtransferase: sseA (HYPMC_2938), MPST (HYPMC_3675).
- Carbamoyl phosphate <=> Ammonia + CO2. ATP + Ammonia + HCO3- <=> ADP + Carbamoyl phosphate + H2O (R00150, EC 2.7.2.2). Catalysed by carbamate kinase: ybcF (HYPMC_3080).
- D-Glucose 1-phosphate <=> UDP-glucose. UTP + D-Glucose 1-phosphate <=> Diphosphate + UDP-glucose (R00289, EC 2.7.7.9). Catalysed by UTP--glucose-1-phosphate uridylyltransferase: galU (HYPMC_0740).
- UDP-glucose <=> UDP-glucuronate. UDP-glucose + H2O + 2 NAD+ <=> UDP-glucuronate + 2 NADH + 2 H+ (R00286, EC 1.1.1.22). Catalysed by UDPglucose 6-dehydrogenase: ugdH (HYPMC_4296).
- Ethanol <=> Acetaldehyde. Ethanol + NADP+ <=> Acetaldehyde + NADPH + H+ (R00746, EC 1.1.1.2). Catalysed by alcohol dehydrogenase (NADP+): yahK (HYPMC_4267).
- Ethanol <=> Acetaldehyde. Ethanol + NAD+ <=> Acetaldehyde + NADH + H+ (R00754, EC 1.1.1.1). Catalysed by alcohol dehydrogenase, propanol-preferring: HYPMC_4040; alcohol / (R,R)-butanediol / aldehyde dehydrogenase: adh.
- D-Fructose 1-phosphate <=> Glycerone phosphate. D-Fructose 1-phosphate <=> Glycerone phosphate + D-Glyceraldehyde (R02568, EC 4.1.2.13). Catalysed by fructose-bisphosphate aldolase, class I: HYPMC_0994.
- beta-D-Glucose <=> beta-D-Glucose 6-phosphate. Polyphosphate + beta-D-Glucose <=> Polyphosphate + beta-D-Glucose 6-phosphate (R02187, EC 2.7.1.63). Catalysed by polyphosphate glucokinase: HYPMC_2628.
- alpha-D-Glucose <=> alpha-D-Glucose 6-phosphate. Polyphosphate + alpha-D-Glucose <=> Polyphosphate + alpha-D-Glucose 6-phosphate (R02189, EC 2.7.1.63). Catalysed by polyphosphate glucokinase: HYPMC_2628.
- D-Glucose 1-phosphate <=> alpha-D-Glucose 6-phosphate (R00959, EC 5.4.2.2). Catalysed by phosphomannomutase / phosphoglucomutase: HYPMC_2323.
- Pyridoxine <=> Pyridoxal. Pyridoxine + NADP+ <=> Pyridoxal + NADPH + H+ (R01708, EC 1.1.1.65). Catalysed by pyridoxine 4-dehydrogenase: HYPMC_0068, HYPMC_1984.
- Pyridoxamine <=> Pyridoxal. Pyridoxamine + H2O + Oxygen <=> Pyridoxal + Ammonia + Hydrogen peroxide (R01710, EC 1.4.3.5). Catalysed by pyridoxamine 5'-phosphate oxidase: pdxH (HYPMC_2849).
- Pyridoxine <=> Pyridoxal. Pyridoxine + Oxygen <=> Pyridoxal + Hydrogen peroxide (R01711, EC 1.4.3.5). Catalysed by pyridoxamine 5'-phosphate oxidase: pdxH.
- L-Homoserine <=> O-Phospho-L-homoserine. ATP + L-Homoserine <=> ADP + O-Phospho-L-homoserine (R01771, EC 2.7.1.39). Catalysed by homoserine kinase type II: thrB (HYPMC_4170).
- O-Phospho-L-homoserine <=> L-Threonine. O-Phospho-L-homoserine + H2O <=> L-Threonine + Orthophosphate (R01466, EC 4.2.3.1). Catalysed by threonine synthase: thrC (HYPMC_4178).
- L-Homoserine <=> L-Aspartate 4-semialdehyde. L-Homoserine + NAD+ <=> L-Aspartate 4-semialdehyde + NADH + H+ (R01773, EC 1.1.1.3). Catalysed by homoserine dehydrogenase: hom (HYPMC_2499).
- L-Homoserine <=> L-Aspartate 4-semialdehyde. L-Homoserine + NADP+ <=> L-Aspartate 4-semialdehyde + NADPH + H+ (R01775, EC 1.1.1.3). Catalysed by homoserine dehydrogenase: hom.
- L-Homoserine <=> O-Succinyl-L-homoserine. Succinyl-CoA + L-Homoserine <=> CoA + O-Succinyl-L-homoserine (R01777, EC 2.3.1.46). Catalysed by homoserine O-acetyltransferase/O-succinyltransferase: metX (HYPMC_4073).
- 2,4-Diketo-3-deoxy-L-fuconate <=> (S)-Lactate. 2,4-Diketo-3-deoxy-L-fuconate + H2O <=> (S)-Lactate + Pyruvate (R10691, EC 3.7.1.26). Catalysed by 2,4-didehydro-3-deoxy-L-rhamnonate hydrolase: hpaG (HYPMC_4094).
- (4R,7R)-4-Isopropenyl-7-methyl-2-oxo-oxepanone <=> (3R)-6-Hydroxy-3-isopropenyl-heptanoate. (4R,7R)-4-Isopropenyl-7-methyl-2-oxo-oxepanone + H2O <=> (3R)-6-Hydroxy-3-isopropenyl-heptanoate (R06390, EC 3.1.1.83). Catalysed by epsilon-lactone hydrolase: HYPMC_3127.
- epsilon-Caprolactone <=> 6-Hydroxyhexanoic acid. epsilon-Caprolactone + H2O <=> 6-Hydroxyhexanoic acid (R03751, EC 3.1.1.83). Catalysed by epsilon-lactone hydrolase: HYPMC_3127.
- 4-Hydroxyphenylacetate <=> 3,4-Dihydroxyphenylacetate. 4-Hydroxyphenylacetate + Oxygen + NADH + H+ <=> 3,4-Dihydroxyphenylacetate + NAD+ + H2O (R02698, EC 1.14.14.9). Catalysed by 4-hydroxyphenylacetate 3-monooxygenase: HYPMC_0261.
- N-Succinyl-LL-2,6-diaminoheptanedioate <=> LL-2,6-Diaminoheptanedioate. N-Succinyl-LL-2,6-diaminoheptanedioate + H2O <=> Succinate + LL-2,6-Diaminoheptanedioate (R02734, EC 3.5.1.18). Catalysed by succinyl-diaminopimelate desuccinylase: dapE (HYPMC_0040), HYPMC_2233.
- LL-2,6-Diaminoheptanedioate <=> meso-2,6-Diaminoheptanedioate (R02735, EC 5.1.1.7). Catalysed by diaminopimelate epimerase: dapF (HYPMC_4623).
- meso-2,6-Diaminoheptanedioate <=> L-Lysine. meso-2,6-Diaminoheptanedioate <=> L-Lysine + CO2 (R00451, EC 4.1.1.20). Catalysed by diaminopimelate decarboxylase: lysA (HYPMC_0047).
- Vanillate <=> 3,4-Dihydroxybenzoate. Vanillate + Oxygen + NADH + H+ <=> 3,4-Dihydroxybenzoate + NAD+ + H2O + Formaldehyde (R05274, EC 1.14.13.82). Catalysed by vanillate monooxygenase ferredoxin subunit: vanB (HYPMC_3444).
- L-Fuculose 1-phosphate <=> (S)-Lactaldehyde + Glycerone phosphate. L-Fuculose 1-phosphate <=> Glycerone phosphate + (S)-Lactaldehyde (R02262, EC 4.1.2.17). Catalysed by L-fuculose-phosphate aldolase: HYPMC_0236, fucA (HYPMC_0922).
- 2-Carboxy-2,5-dihydro-5-oxofuran-2-acetate <=> 2-Oxo-2,3-dihydrofuran-5-acetate. 2-Carboxy-2,5-dihydro-5-oxofuran-2-acetate <=> 2-Oxo-2,3-dihydrofuran-5-acetate + CO2 (R03470, EC 4.1.1.44). Catalysed by 4-carboxymuconolactone decarboxylase: HYPMC_2145.
- (2E)-5-Methylhexa-2,4-dienoyl-CoA <=> 3-Hydroxy-5-methylhex-4-enoyl-CoA. (2E)-5-Methylhexa-2,4-dienoyl-CoA + H2O <=> 3-Hydroxy-5-methylhex-4-enoyl-CoA (R08093, EC 4.2.1.17). Catalysed by 3-hydroxyacyl-CoA dehydrogenase / enoyl-CoA hydratase / 3-hydroxybutyryl-CoA epimerase: HYPMC_2196.
- 3-Hydroxy-5-methylhex-4-enoyl-CoA <=> 5-Methyl-3-oxo-4-hexenoyl-CoA. 3-Hydroxy-5-methylhex-4-enoyl-CoA + NAD+ <=> 5-Methyl-3-oxo-4-hexenoyl-CoA + NADH + H+ (R08094, EC 1.1.1.35). Catalysed by 3-hydroxyacyl-CoA dehydrogenase / enoyl-CoA hydratase / 3-hydroxybutyryl-CoA epimerase: HYPMC_2196.
- Chloranil <=> Tetrachlorohydroquinone. Tetrachlorohydroquinone + NAD+ <=> Chloranil + NADH + H+ (R11585, EC 1.1.1.404). Catalysed by tetrachlorobenzoquinone reductase: pobB (HYPMC_3536).
- O-Phospho-L-serine <=> 3-Phosphonooxypyruvate. O-Phospho-L-serine + 2-Oxoglutarate <=> 3-Phosphonooxypyruvate + L-Glutamate (R04173, EC 2.6.1.52). Catalysed by phosphoserine aminotransferase: serC (HYPMC_1030).
- 2,3,4,5-Tetrahydrodipicolinate <=> (2S,4S)-4-Hydroxy-2,3,4,5-tetrahydrodipicolinate. 2,3,4,5-Tetrahydrodipicolinate + NAD+ + H2O <=> (2S,4S)-4-Hydroxy-2,3,4,5-tetrahydrodipicolinate + NADH + H+ (R04198, EC 1.17.1.8). Catalysed by 4-hydroxy-tetrahydrodipicolinate reductase: dapB (HYPMC_4636).
- 2,3,4,5-Tetrahydrodipicolinate <=> (2S,4S)-4-Hydroxy-2,3,4,5-tetrahydrodipicolinate. 2,3,4,5-Tetrahydrodipicolinate + NADP+ + H2O <=> (2S,4S)-4-Hydroxy-2,3,4,5-tetrahydrodipicolinate + NADPH + H+ (R04199, EC 1.17.1.8). Catalysed by 4-hydroxy-tetrahydrodipicolinate reductase: dapB.
- Protoanemonin <=> cis-Acetylacrylate. Protoanemonin + H2O <=> cis-Acetylacrylate (R05510, EC 3.1.1.45). Catalysed by carboxymethylenebutenolidase: HYPMC_0569, HYPMC_3648, HYPMC_3728.
- 2,3,4,5-Tetrahydrodipicolinate <=> N-Succinyl-2-L-amino-6-oxoheptanedioate. Succinyl-CoA + 2,3,4,5-Tetrahydrodipicolinate + H2O <=> CoA + N-Succinyl-2-L-amino-6-oxoheptanedioate (R04365, EC 2.3.1.117). Catalysed by 2,3,4,5-tetrahydropyridine-2,6-dicarboxylate N-succinyltransferase: dapD (HYPMC_0042).
- N-Succinyl-LL-2,6-diaminoheptanedioate <=> N-Succinyl-2-L-amino-6-oxoheptanedioate. N-Succinyl-LL-2,6-diaminoheptanedioate + 2-Oxoglutarate <=> N-Succinyl-2-L-amino-6-oxoheptanedioate + L-Glutamate (R04475, EC 2.6.1.17). Catalysed by acetylornithine/N-succinyldiaminopimelate aminotransferase: argD (HYPMC_0025).
- cis-4-Carboxymethylenebut-2-en-4-olide <=> 2-Maleylacetate. cis-4-Carboxymethylenebut-2-en-4-olide + H2O <=> 2-Maleylacetate (R03893, EC 3.1.1.45). Catalysed by carboxymethylenebutenolidase: HYPMC_0569, HYPMC_3648, HYPMC_3728.
- 3-Sulfocatechol <=> 2-Hydroxymuconate. 3-Sulfocatechol + Oxygen + H2O <=> 2-Hydroxymuconate + Sulfite (R07795, EC 1.13.11.2). Catalysed by catechol 2,3-dioxygenase: HYPMC_2047.
- Ethanol <=> Acetaldehyde. Ethanol + 2 Ferricytochrome c <=> 2 Ferrocytochrome c + Acetaldehyde + 2 H+ (R05198, EC 1.1.2.8). Catalysed by alcohol dehydrogenase (cytochrome c): HYPMC_3750.
- 2-Chloroethanol <=> Chloroacetaldehyde. 2-Chloroethanol + 2 Ferricytochrome c <=> Chloroacetaldehyde + 2 Ferrocytochrome c + 2 H+ (R05285, EC 1.1.2.8). Catalysed by alcohol dehydrogenase (cytochrome c): HYPMC_3750.
- Chloroacetaldehyde <=> Chloroacetic acid. Chloroacetaldehyde + NAD+ + H2O <=> Chloroacetic acid + NADH + H+ (R05286, EC 1.2.1.3). Catalysed by aldehyde dehydrogenase (NAD+): HYPMC_0256.
- 2-Chloroethanol <=> Chloroacetaldehyde. 2-Chloroethanol + 2 Ferricytochrome cL <=> Chloroacetaldehyde + 2 Ferrocytochrome cL + 2 H+ (R09128, EC 1.1.2.7). Catalysed by methanol dehydrogenase (cytochrome c) subunit 1: mxaF; methanol dehydrogenase (cytochrome c) subunit 2: mxaI.
- trans-3-Chloro-2-propene-1-ol <=> trans-3-Chloroallyl aldehyde. trans-3-Chloro-2-propene-1-ol + NAD+ <=> trans-3-Chloroallyl aldehyde + NADH + H+ (R05233, EC 1.1.1.1). Catalysed by alcohol dehydrogenase, propanol-preferring: HYPMC_4040.
- trans-3-Chloroallyl aldehyde <=> trans-3-Chloroacrylic acid. trans-3-Chloroallyl aldehyde + H2O <=> trans-3-Chloroacrylic acid + 2 H+ (R05237, EC 1.2.1.3). Catalysed by aldehyde dehydrogenase (NAD+): HYPMC_0256.
- cis-3-Chloro-2-propene-1-ol <=> cis-3-Chloroallyl aldehyde. cis-3-Chloro-2-propene-1-ol + NAD+ <=> cis-3-Chloroallyl aldehyde + NADH + H+ (R05234, EC 1.1.1.1). Catalysed by alcohol dehydrogenase, propanol-preferring: HYPMC_4040.
- cis-3-Chloroallyl aldehyde <=> cis-3-Chloroacrylic acid. cis-3-Chloroallyl aldehyde + H2O <=> cis-3-Chloroacrylic acid + 2 H+ (R05238, EC 1.2.1.3). Catalysed by aldehyde dehydrogenase (NAD+): HYPMC_0256.
- Fluorene <=> Fluoren-9-ol. Fluorene + Oxygen + NADH + H+ <=> Fluoren-9-ol + NAD+ + H2O (R05422, EC 1.14.12.12, 1.14.12.-). Catalysed by naphthalene 1,2-dioxygenase ferredoxin reductase component: HYPMC_3092.
- Fluorene <=> (+)-(3S,4R)-cis-3,4-Dihydroxy-3,4-dihydrofluorene. Fluorene + Oxygen + NADH + H+ <=> (+)-(3S,4R)-cis-3,4-Dihydroxy-3,4-dihydrofluorene + NAD+ (R05423, EC 1.14.12.12). Catalysed by naphthalene 1,2-dioxygenase ferredoxin reductase component: HYPMC_3092.
- Ethylbenzene <=> Styrene. Ethylbenzene <=> Styrene + 2 H+ (R05424, EC 1.14.12.12). Catalysed by naphthalene 1,2-dioxygenase ferredoxin reductase component: HYPMC_3092.
- 3-Vinylcatechol <=> 2-Hydroxy-6-oxoocta-2,4,7-trienoate. 3-Vinylcatechol + Oxygen <=> 2-Hydroxy-6-oxoocta-2,4,7-trienoate (R05404, EC 1.13.11.2). Catalysed by catechol 2,3-dioxygenase: HYPMC_2047.
- Phenylacetaldehyde <=> Phenylacetic acid. Phenylacetaldehyde + NAD+ + H2O <=> Phenylacetic acid + NADH + H+ (R02536, EC 1.2.1.39). Catalysed by phenylacetaldehyde dehydrogenase: dhaS (HYPMC_0195), dhaS (HYPMC_3610).
- Ethylbenzene <=> (S)-1-Phenylethanol. Ethylbenzene + Oxygen + NADH + H+ <=> (S)-1-Phenylethanol + NAD+ + H2O (R05425, EC 1.14.12.12). Catalysed by naphthalene 1,2-dioxygenase ferredoxin reductase component: HYPMC_3092.
- Acetophenone <=> 2-Hydroxyacetophenone. 2 Acetophenone + Oxygen <=> 2 2-Hydroxyacetophenone (R05427, EC 1.14.12.12). Catalysed by naphthalene 1,2-dioxygenase ferredoxin reductase component: HYPMC_3092.
- (S)-1-Phenylethanol <=> Acetophenone. (S)-1-Phenylethanol + Oxygen + NADH + H+ <=> Acetophenone + NAD+ + 2 H2O (R05426, EC 1.14.12.12). Catalysed by naphthalene 1,2-dioxygenase ferredoxin reductase component: HYPMC_3092.
- 3-(2,3-Dihydroxyphenyl)propanoate <=> 2-Hydroxy-6-oxonona-2,4-diene-1,9-dioate. 3-(2,3-Dihydroxyphenyl)propanoate + Oxygen <=> 2-Hydroxy-6-oxonona-2,4-diene-1,9-dioate (R04376, EC 1.13.11.16). Catalysed by 2,3-dihydroxyphenylpropionate 1,2-dioxygenase: pydA.
- Phenylpropanoate <=> cis-3-(Carboxy-ethyl)-3,5-cyclo-hexadiene-1,2-diol. Phenylpropanoate + Oxygen + NADH + H+ <=> cis-3-(Carboxy-ethyl)-3,5-cyclo-hexadiene-1,2-diol + NAD+ (R06782, EC 1.14.12.19). Catalysed by 3-phenylpropionate/trans-cinnamate dioxygenase ferredoxin reductase component: HYPMC_2235.
- 4-Chlorocatechol <=> 5-Chloro-2-hydroxymuconic semialdehyde. 4-Chlorocatechol + Oxygen <=> 5-Chloro-2-hydroxymuconic semialdehyde (R05406, EC 1.13.11.2). Catalysed by catechol 2,3-dioxygenase: HYPMC_2047.
- Lactoyl-CoA <=> (S)-Lactate. Lactoyl-CoA + Acetate <=> (S)-Lactate + Acetyl-CoA (R05508, EC 2.8.3.1). Catalysed by propionate CoA-transferase: HYPMC_4051.
- cis-2-Chloro-4-carboxymethylenebut-2-en-1,4-olide <=> 2-Chloromaleylacetate. cis-2-Chloro-4-carboxymethylenebut-2-en-1,4-olide + H2O <=> 2-Chloromaleylacetate (R05511, EC 3.1.1.45). Catalysed by carboxymethylenebutenolidase: HYPMC_0569, HYPMC_3648, HYPMC_3728.
- trans-4-Carboxymethylenebut-2-en-4-olide <=> 2-Maleylacetate. trans-4-Carboxymethylenebut-2-en-4-olide + H2O <=> 2-Maleylacetate (R06838, EC 3.1.1.45). Catalysed by carboxymethylenebutenolidase: HYPMC_0569, HYPMC_3648, HYPMC_3728.
- Urea-1-carboxylate <=> CO2. Urea-1-carboxylate + H2O <=> 2 CO2 + 2 Ammonia (R00005, EC 3.5.1.54). Catalysed by allophanate hydrolase: HYPMC_2345.
- Biuret <=> Urea-1-carboxylate. Biuret + H2O <=> Urea-1-carboxylate + Ammonia (R05563, EC 3.5.1.84). Catalysed by biuret amidohydrolase: HYPMC_3539, HYPMC_3788.
- Trimethylamine N-oxide <=> Trimethylamine. Trimethylamine + NADPH + H+ + Oxygen <=> Trimethylamine N-oxide + NADP+ + H2O (R05623, EC 1.14.13.148). Catalysed by trimethylamine monooxygenase: HYPMC_2735.
- (4S,7R)-4-Isopropenyl-7-methyl-2-oxo-oxepanone <=> (3S)-6-Hydroxy-3-isopropenyl-heptanoate. (4S,7R)-4-Isopropenyl-7-methyl-2-oxo-oxepanone + H2O <=> (3S)-6-Hydroxy-3-isopropenyl-heptanoate (R06392, EC 3.1.1.83). Catalysed by epsilon-lactone hydrolase: HYPMC_3127.
- 2,5-Dichloro-carboxymethylenebut-2-en-4-olide <=> 2,5-Dichloro-4-oxohex-2-enedioate. 2,5-Dichloro-carboxymethylenebut-2-en-4-olide + H2O <=> 2,5-Dichloro-4-oxohex-2-enedioate (R06835, EC 3.1.1.45). Catalysed by carboxymethylenebutenolidase: HYPMC_0569, HYPMC_3648, HYPMC_3728.
- 4-Hydroxyphenacyl alcohol <=> 4-Hydroxybenzoate. 4-Hydroxyphenacyl alcohol + Oxygen <=> 4-Hydroxybenzoate + Formate (R01305, EC 1.13.11.41). Catalysed by 2,4'-dihydroxyacetophenone dioxygenase: HYPMC_3587.
- 1-Methylnaphthalene <=> cis-1,2-Dihydroxy-1,2-dihydro-8-methylnaphthalene. 1-Methylnaphthalene + Oxygen + NADH + H+ <=> cis-1,2-Dihydroxy-1,2-dihydro-8-methylnaphthalene + NAD+ (R06909, EC 1.14.12.12). Catalysed by naphthalene 1,2-dioxygenase ferredoxin reductase component: HYPMC_3092.
- 1-Hydroxymethylnaphthalene <=> 1-Naphthaldehyde. 1-Hydroxymethylnaphthalene + NAD+ <=> 1-Naphthaldehyde + NADH + H+ (R06917, EC 1.1.1.1). Catalysed by alcohol dehydrogenase, propanol-preferring: HYPMC_4040.
- (2-Naphthyl)methanol <=> 2-Naphthaldehyde. (2-Naphthyl)methanol + NAD+ <=> 2-Naphthaldehyde + NADH + H+ (R06927, EC 1.1.1.1). Catalysed by alcohol dehydrogenase, propanol-preferring: HYPMC_4040.
- (2-Naphthyl)methanol <=> cis-1,2-Dihydroxy-1,2-dihydro-7-hydroxymethylnaphthalene. (2-Naphthyl)methanol + Oxygen + NADH + H+ <=> cis-1,2-Dihydroxy-1,2-dihydro-7-hydroxymethylnaphthalene + NAD+ (R06930, EC 1.14.12.12). Catalysed by naphthalene 1,2-dioxygenase ferredoxin reductase component: HYPMC_3092.
- 2-Methylnaphthalene <=> cis-1,2-Dihydroxy-1,2-dihydro-7-methylnaphthalene. 2-Methylnaphthalene + Oxygen + NADH + H+ <=> cis-1,2-Dihydroxy-1,2-dihydro-7-methylnaphthalene + NAD+ (R06937, EC 1.14.12.12). Catalysed by naphthalene 1,2-dioxygenase ferredoxin reductase component: HYPMC_3092.
- 2-Phenylacetamide <=> Phenylacetic acid. 2-Phenylacetamide + H2O <=> Phenylacetic acid + Ammonia (R02540, EC 3.5.1.4). Catalysed by amidase: mcaA, amiE.
- Phenylacetonitrile <=> Phenylacetic acid. Phenylacetonitrile + 2 H2O <=> Phenylacetic acid + Ammonia (R07855, EC 3.5.5.1). Catalysed by nitrilase: HYPMC_3034, HYPMC_3916.
- Anthracene <=> Anthracene-cis-1,2-dihydrodiol. Anthracene + Oxygen + NADH + H+ <=> Anthracene-cis-1,2-dihydrodiol + NAD+ (R07704, EC 1.14.12.12). Catalysed by naphthalene 1,2-dioxygenase ferredoxin reductase component: HYPMC_3092.
- Nitrobenzene <=> Catechol. Nitrobenzene + Oxygen + NADH + H+ <=> Catechol + Nitrite + NAD+ (R07706, EC 1.14.12.23). Catalysed by naphthalene 1,2-dioxygenase ferredoxin reductase component: HYPMC_3092.
- Benzonitrile <=> Benzoate. Benzonitrile + 2 H2O <=> Benzoate + Ammonia (R05591, EC 3.5.5.1). Catalysed by nitrilase: HYPMC_3034, HYPMC_3916.
- Benzamide <=> Benzoate. Benzamide + H2O <=> Benzoate + Ammonia (R05590, EC 3.5.1.4). Catalysed by amidase: mcaA, amiE.
- 2,4-Diamino-6-nitrotoluene <=> 2,4-Diamino-6-hydroxylaminotoluene (R08034, EC 1.12.99.6). Catalysed by hydrogenase large subunit: hoxL (HYPMC_0455); hydrogenase small subunit: hoxS (HYPMC_0456); uptake hydrogenase small subunit: hupU (HYPMC_0458); uptake hydrogenase large subunit: hoxV (HYPMC_0457).
- Links (R)-(+)-Citronellal and Citronellate. (R)-(+)-Citronellal + NAD+ + H2O <=> Citronellate + NADH + H+ (R08087, EC 1.2.1.-). Catalysed by citronellol/citronellal dehydrogenase: HYPMC_2957.
- Links (S)-(-)-Citronellal and Citronellate. (S)-(-)-Citronellal + NAD+ + H2O <=> Citronellate + NADH + H+ (R08096, EC 1.2.1.-). Catalysed by citronellol/citronellal dehydrogenase: HYPMC_2957.
- 5-Fluoromuconolactone <=> 2-Maleylacetate. 5-Fluoromuconolactone + H2O <=> 2-Maleylacetate + Hydrofluoric acid (R08120, EC 3.1.1.45). Catalysed by carboxymethylenebutenolidase: HYPMC_0569, HYPMC_3648, HYPMC_3728.
- 4-Fluoromuconolactone <=> 2-Maleylacetate. 4-Fluoromuconolactone + H2O <=> 2-Maleylacetate + Hydrofluoric acid (R08121, EC 3.1.1.45). Catalysed by carboxymethylenebutenolidase: HYPMC_0569, HYPMC_3648, HYPMC_3728.
- Ethanol <=> Acetaldehyde. Ethanol + 2 Ferricytochrome cL <=> Acetaldehyde + 2 Ferrocytochrome cL + 2 H+ (R09127, EC 1.1.2.7). Catalysed by methanol dehydrogenase (cytochrome c) subunit 1: mxaF; methanol dehydrogenase (cytochrome c) subunit 2: mxaI.
- 2,3,5-Trichlorodienelactone <=> 2,3,5-Trichloromaleylacetate. 2,3,5-Trichlorodienelactone + H2O <=> 2,3,5-Trichloromaleylacetate (R09136, EC 3.1.1.45). Catalysed by carboxymethylenebutenolidase: HYPMC_0569, HYPMC_3648, HYPMC_3728.
- Benzo[a]pyrene <=> Benzo[a]pyrene-cis-9,10-dihydrodiol. Benzo[a]pyrene + Oxygen + NADH + H+ <=> Benzo[a]pyrene-cis-9,10-dihydrodiol + NAD+ (R09159, EC 1.14.12.12). Catalysed by naphthalene 1,2-dioxygenase ferredoxin reductase component: HYPMC_3092.
- 3-Chloro-2-methyldienelactone <=> 3-Chloro-2-methylmaleylacetate. 3-Chloro-2-methyldienelactone + H2O <=> 3-Chloro-2-methylmaleylacetate (R09220, EC 3.1.1.45). Catalysed by carboxymethylenebutenolidase: HYPMC_0569, HYPMC_3648, HYPMC_3728.
- 2-Chloro-5-methyl-cis-dienelactone <=> 2-Chloro-5-methylmaleylacetate. 2-Chloro-5-methyl-cis-dienelactone + H2O <=> 2-Chloro-5-methylmaleylacetate (R09222, EC 3.1.1.45). Catalysed by carboxymethylenebutenolidase: HYPMC_0569, HYPMC_3648, HYPMC_3728.
- 2,4-Dinitrotoluene <=> 4-Methyl-5-nitrocatechol. 2,4-Dinitrotoluene + NADH + Oxygen + H+ <=> 4-Methyl-5-nitrocatechol + NAD+ + Nitrite (R09233, EC 1.14.12.24). Catalysed by naphthalene 1,2-dioxygenase ferredoxin reductase component: HYPMC_3092.
- Gallate <=> 1,2,3-Trihydroxybenzene. Gallate <=> 1,2,3-Trihydroxybenzene + CO2 (R03247, EC 4.1.1.59). Catalysed by gallate decarboxylase subunit C: ubiD_R (HYPMC_3361).
- Methanesulfonic acid <=> Sulfite. Methanesulfonic acid + NADH + H+ + Oxygen <=> Formaldehyde + NAD+ + Sulfite + H2O (R09513, EC 1.14.13.111). Catalysed by toluene monooxygenase system ferredoxin subunit: tmoC.
- Links beta-Citronellol and (R)-(+)-Citronellal. beta-Citronellol + NAD+ <=> (R)-(+)-Citronellal + NADH + H+ (R10125, EC 1.1.1.-). Catalysed by citronellol/citronellal dehydrogenase: HYPMC_2957.
- Links (-)-Citronellol and (S)-(-)-Citronellal. (-)-Citronellol + NAD+ <=> (S)-(-)-Citronellal + NADH + H+ (R10126, EC 1.1.1.-). Catalysed by citronellol/citronellal dehydrogenase: HYPMC_2957.
- Methanesulfonic acid <=> Sulfite. Methanesulfonic acid + Reduced FMN + Oxygen <=> FMN + Sulfite + H2O + Formaldehyde (R10206, EC 1.14.14.34, 1.14.14.5). Catalysed by FMN reductase: ssuE (HYPMC_0136), HYPMC_0433; alkanesulfonate monooxygenase: ssuD (HYPMC_0141), ssuD (HYPMC_0155), ssuD (HYPMC_3407).
- Guanidine <=> Carboxyguanidine. ATP + Guanidine + HCO3- <=> ADP + Orthophosphate + Carboxyguanidine (R13626, EC 6.3.4.26). Catalysed by urea/guanidine carboxylase: HYPMC_2344.

Other genes on the map
- HYPMC_1912: ferredoxin [K04755]
- HYPMC_3657: putative Ferredoxin, 2Fe-2S [K04755]
- mxaJ (HYPMC_0486): methanol oxidation protein MxaJ [K16254]
- HYPMC_3614: Extracellular solute-binding protein family 3 [K16254]
- mxaG (HYPMC_0487): Cytochrome c-L precursor [K16255]
- HYPMC_0491: putative MxaA protein [K16256]
- mxaC (HYPMC_0492): MxaC protein [K16257]
- HYPMC_0493: conserved exported protein of unknown function [K16258]
- mxaL (HYPMC_0494): MxaL protein precursor [K16259]
- mxaD (HYPMC_0495): MxaD protein precursor [K16260]
- HYPMC_0137: alkanesulfonate monooxygenase [K17228; EC 1.14.14.35]
- HYPMC_0129: Cupin 2 conserved barrel domain protein [K26933; EC 4.2.99.25]

Modules complete in this genome
- Pentose phosphate pathway, non-oxidative phase, fructose-6P => ribose-5P (M00007)
- Assimilatory sulfate reduction, sulfate => H2S (M00176)
- Assimilatory nitrate reduction, nitrate => ammonia (M00531)
- CAM (Crassulacean acid metabolism), dark (M00168)
- CAM (Crassulacean acid metabolism), light (M00169)
- Nitrogen fixation, nitrogen => ammonia (M00175)

Related pathways
- Glycolysis / Gluconeogenesis; Citrate cycle (TCA cycle); Pentose phosphate pathway; Fructose and mannose metabolism; Ascorbate and aldarate metabolism; Purine metabolism; Glycine, serine and threonine metabolism; Lysine biosynthesis; Lysine degradation; Tyrosine metabolism; Phenylalanine metabolism; Chlorocyclohexane and chlorobenzene degradation; Benzoate degradation; Fluorobenzoate degradation; Inositol phosphate metabolism; Pyruvate metabolism; Xylene degradation; Toluene degradation; Polycyclic aromatic hydrocarbon degradation; Chloroalkane and chloroalkene degradation; Naphthalene degradation; Aminobenzoate degradation; Glyoxylate and dicarboxylate metabolism; Nitrotoluene degradation; Ethylbenzene degradation; Styrene degradation; Methane metabolism; Carbon fixation by Calvin cycle; Other carbon fixation pathways; Vitamin B6 metabolism; Nicotinate and nicotinamide metabolism; Atrazine degradation; Limonene degradation; Pinene, camphor and geraniol degradation; Nitrogen metabolism; Sulfur metabolism; Caprolactam degradation
